Path2Models BMID000000141680: Taurine and hypotaurine metabolism
Organism: Magnetospirillum magneticum (strain AMB-1 / ATCC 700264)
5 reactions and 15 genes.
The model assigns no subsystems; reactions are grouped by the KEGG pathway of their KEGG reaction, so a group may be only a fragment of its pathway. Arrows are two-way because the pipeline did not curate directions.

1. L-Alanine:NAD+ oxidoreductase (deaminating), EC 1.4.1.1
   H2O + L-alanine zwitterion + NAD(+) <=> H(+) + NADH(2-) + NH4(+) + pyruvate  (intracellular)
   Genes: amb4487 or amb4448 or MetaCyc_GJNU_4541_MONOMER

2. L-glutamate:NAD+ oxidoreductase (deaminating), EC 1.4.1.2, 1.4.1.3, 1.4.1.4
   H2O + NAD(+) + L-glutamate <=> H(+) + NADH(2-) + NH4(+) + 2-oxoglutarate  (intracellular)
   Genes: amb0031 or amb0521 or amb0522 or amb0555 or amb2331 or amb2332 or MetaCyc_GJNU_32_MONOMER

3. acetyl-CoA:phosphate acetyltransferase, EC 2.3.1.8
   CoA + acetyl phosphate(2-) <=> acetyl-CoA(4-) + phosphate  (intracellular)
   Genes: amb2556 or MetaCyc_GJNU_2586_MONOMER

4. (5-L-glutamyl)-peptide:taurine 5-glutamyltransferase, EC 2.3.2.2
   taurine + (5-L-Glutamyl)-peptide <=> a peptide + 5-Glutamyl-taurine  (intracellular)
   Genes: amb4309

5. ATP:acetate phosphotransferase, EC 2.7.2.1, 2.7.2.15
   acetyl phosphate(2-) + ADP <=> acetate + ATP  (intracellular)
   Genes: amb2554 or MetaCyc_GJNU_2584_MONOMER